One subsystem of iCTH669 (Wheaties91/ctherm_tsacch_coculture), a genome-scale metabolic model of an organism or community that the file does not name: 6 reactions and 7 genes.
The model file names no subsystems; reactions are grouped by the subsystem or pathway that their identifiers have in BiGG, VMH, KEGG or MetaCyc, so a group may be only a fragment of its pathway.

reaction | equation | compartment | EC | gene rule | PMID
AMP phosphoribohydrolase | AMP_c + H2O_c <-> Adenine_c + ribose 5 phosphate c | cytosol | 3.2.2.4, 3.2.2.10, 3.2.2.- | GenBank_DNA__apurinic_or_apyrimidinic_site_lyase_Clo1313_2726 | -
ATP:IDP phosphotransferase | ATP_c + IDP_c <-> ADP_c + ITP_c | cytosol | 2.7.4.6 | GenBank_Nucleoside__diphosphate_kinase_Clo1313_1508 | -
1-(5-phospho-D-ribosyl)-5-amino-4-imidazolecarboxylate carboxy-lyase | AIR_c + CO2_c -> 5 Phosphoribosyl 4 carboxy 5 aminoimidazole c + H plus c | cytosol | 4.1.1.21 | GenBank_phosphoribosylaminoimidazole_carboxylase,_catalytic_subunit_Clo1313_1008 | -
Adenine phosphoribosyltransferase | AICAR_c + H plus c + PPi_c <-> 5-Amino-4-imidazolecarboxyamide + 5-Phospho-alpha-D-ribose 1-diphosphate | cytosol | 2.4.2.7 | GenBank_D__tyrosyl__tRNATyr_deacylase_Clo1313_0910 or GenBank_adenine_phosphoribosyltransferase_Clo1313_0908 | -
GMP:diphosphate 5-phospho-alpha-D-ribosyltransferase | Guanine_c + 5-Phospho-alpha-D-ribose 1-diphosphate -> GMP_c + H plus c + PPi_c | cytosol | 2.4.2.7, 2.4.2.8, 2.4.2.22 | GenBank_hypoxanthine_phosphoribosyltransferase_Clo1313_2927 or GenBank_adenine_phosphoribosyltransferase_Clo1313_0908 | -
Guanine deaminase | Guanine_c + H2O_c + H plus c -> NH3_c + xanthine | cytosol | 3.5.4.3 | GenBank_CMP/dCMP_deaminase_zinc__binding_protein_Clo1313_0098 | -

Genes: GenBank_DNA__apurinic_or_apyrimidinic_site_lyase_Clo1313_2726, GenBank_Nucleoside__diphosphate_kinase_Clo1313_1508, GenBank_hypoxanthine_phosphoribosyltransferase_Clo1313_2927, GenBank_adenine_phosphoribosyltransferase_Clo1313_0908, GenBank_D__tyrosyl__tRNATyr_deacylase_Clo1313_0910, GenBank_phosphoribosylaminoimidazole_carboxylase,_catalytic_subunit_Clo1313_1008, GenBank_CMP/dCMP_deaminase_zinc__binding_protein_Clo1313_0098

Subsystem: Purine metabolism